AGORA2 Pseudomonas fluorescens A506: Glycerophospholipid metabolism (part 2 of 2)
Organism: Pseudomonas fluorescens A506
172 reactions and 33 genes.
Reactions are grouped by the subsystem they have in other AGORA2 strains.

reaction | equation | compartment | EC | gene rule | PMID
anteisoheptadecanoyl-phosphatidylserine decarboxylase | H+ + Phosphatidylserine (14-methyl-hexadecanoyl, anteiso-C17) -> CO2 + Phosphatidylethanolamine (14-methyl-hexadecanoyl, anteiso-C17) | cytoplasm | 4.1.1.65 | PFLA506_RS02430 | -
isotetradecanoyl-glycerol-3-phosphate O-acyltransferase | Glycerol 3-phosphate + H+ + fa1coa,Iso-C14:0 CoA Isotetradecanoyl-CoA -> 1-isotetradecanoyl-sn-glycerol 3-phosphate (12-methyl-tridecanoyl, iso-C14) + CoA | cytoplasm | 2.3.1.15 | PFLA506_RS06035 or (PFLA506_RS19830 and PFLA506_RS24170) | -
isotetradecanoyl-1-acylglycerol-3-phosphate O-acyltransferase | 1-isotetradecanoyl-sn-glycerol 3-phosphate (12-methyl-tridecanoyl, iso-C14) + fa1coa,Iso-C14:0 CoA Isotetradecanoyl-CoA -> CoA + H+ + 1,2-diisotetradecanoyl-sn-glycerol 3-phosphate (12-methyl-tridecanoyl, iso-C14) | cytoplasm | 2.3.1.51 | PFLA506_RS00040 or PFLA506_RS26765 or PFLA506_RS19580 or PFLA506_RS06680 | -
isotetradecanoyl-phosphatidate cytidylyltransferase | CTP + H+ + 1,2-diisotetradecanoyl-sn-glycerol 3-phosphate (12-methyl-tridecanoyl, iso-C14) -> CDP-1,2-diisotetradecanoylglycerol (12-methyl-tridecanoyl, iso-C14) + Diphosphate | cytoplasm | 2.7.7.41 | PFLA506_RS26770 or PFLA506_RS06135 | -
isotetradecanoyl-CDPdiacylglycerolsn-glycerol-3-phosphate 3-phosphatidyltransferase | CDP-1,2-diisotetradecanoylglycerol (12-methyl-tridecanoyl, iso-C14) + Glycerol 3-phosphate -> CMP + H+ + Phosphatidylglycerophosphate (12-methyltridecanoyl, iso-C14) | cytoplasm | 2.7.8.5 | PFLA506_RS26745 or PFLA506_RS10685 | -
isotetradecanoyl-CDPdiacylglycerol-serine O-phosphatidyltransferase | CDP-1,2-diisotetradecanoylglycerol (12-methyl-tridecanoyl, iso-C14) + L-serine -> CMP + H+ + Phosphatidylserine (12-methyl-tridecanoyl, iso-C14) | cytoplasm | 2.7.8.8 | PFLA506_RS22290 or PFLA506_RS12785 | -
isotetradecanoyl-phosphatidylserine decarboxylase | H+ + Phosphatidylserine (12-methyl-tridecanoyl, iso-C14) -> CO2 + Phosphatidylethanolamine (12-methyl-tridecanoyl, iso-C14) | cytoplasm | 4.1.1.65 | PFLA506_RS02430 | -
isopentadecanoyl-glycerol-3-phosphate O-acyltransferase | Glycerol 3-phosphate + H+ + fa3coa,Iso-C15:0 CoA Isopentadecanoyl-CoA -> 1-isopentadecanoyl-sn-glycerol 3-phosphate (13-methyl-tetradecanoyl, iso-C15) + CoA | cytoplasm | 2.3.1.15 | PFLA506_RS06035 or (PFLA506_RS19830 and PFLA506_RS24170) | -
isopentadecanoyl-1-acylglycerol-3-phosphate O-acyltransferase | 1-isopentadecanoyl-sn-glycerol 3-phosphate (13-methyl-tetradecanoyl, iso-C15) + fa3coa,Iso-C15:0 CoA Isopentadecanoyl-CoA -> CoA + H+ + 1,2-diisopentadecanoyl-sn-glycerol 3-phosphate (13-methyl-tetradecanoyl, iso-C15) | cytoplasm | 2.3.1.51 | PFLA506_RS06680 or PFLA506_RS19580 or PFLA506_RS00040 or PFLA506_RS26765 | -
isopentadecanoyl-phosphatidate cytidylyltransferase | CTP + H+ + 1,2-diisopentadecanoyl-sn-glycerol 3-phosphate (13-methyl-tetradecanoyl, iso-C15) -> CDP-1,2-diisopentadecanoylglycerol (13-methyl-tetradecanoyl, iso-C15) + Diphosphate | cytoplasm | 2.7.7.41 | PFLA506_RS06135 or PFLA506_RS26770 | -
isopentadecanoyl-CDPdiacylglycerolsn-glycerol-3-phosphate 3-phosphatidyltransferase | CDP-1,2-diisopentadecanoylglycerol (13-methyl-tetradecanoyl, iso-C15) + Glycerol 3-phosphate -> CMP + H+ + Phosphatidylglycerophosphate (13-methyltetradecanoyl, iso-C15) | cytoplasm | 2.7.8.5 | PFLA506_RS26745 or PFLA506_RS10685 | -
isopentadecanoyl-CDPdiacylglycerol-serine O-phosphatidyltransferase | CDP-1,2-diisopentadecanoylglycerol (13-methyl-tetradecanoyl, iso-C15) + L-serine -> CMP + H+ + Phosphatidylserine (13-methyl-tetradecanoyl, iso-C15) | cytoplasm | 2.7.8.8 | PFLA506_RS22290 or PFLA506_RS12785 | -
isopentadecanoyl-phosphatidylserine decarboxylase | H+ + Phosphatidylserine (13-methyl-tetradecanoyl, iso-C15) -> CO2 + Phosphatidylethanolamine (13-methyl-tetradecanoyl, iso-C15) | cytoplasm | 4.1.1.65 | PFLA506_RS02430 | -
isohexadecanoyl-glycerol-3-phosphate O-acyltransferase | Glycerol 3-phosphate + H+ + fa6coa,Iso-C16:0 CoA Isohexadecanoyl-CoA -> 1-isohexadecanoyl-sn-glycerol 3-phosphate (14-methyl-pentadecanoyl, iso-C16) + CoA | cytoplasm | 2.3.1.15 | PFLA506_RS06035 or (PFLA506_RS24170 and PFLA506_RS19830) | -
isohexadecanoyl-1-acylglycerol-3-phosphate O-acyltransferase | 1-isohexadecanoyl-sn-glycerol 3-phosphate (14-methyl-pentadecanoyl, iso-C16) + fa6coa,Iso-C16:0 CoA Isohexadecanoyl-CoA -> CoA + H+ + 1,2-diisohexadecanoyl-sn-glycerol 3-phosphate (14-methyl-pentadecanoyl, iso-C16) | cytoplasm | 2.3.1.51 | PFLA506_RS06680 or PFLA506_RS19580 or PFLA506_RS26765 or PFLA506_RS00040 | -
isohexadecanoyl-phosphatidate cytidylyltransferase | CTP + H+ + 1,2-diisohexadecanoyl-sn-glycerol 3-phosphate (14-methyl-pentadecanoyl, iso-C16) -> CDP-1,2-diisohexadecanoylglycerol (14-methyl-pentadecanoyl, iso-C16) + Diphosphate | cytoplasm | 2.7.7.41 | PFLA506_RS06135 or PFLA506_RS26770 | -
isohexadecanoyl-CDPdiacylglycerolsn-glycerol-3-phosphate 3-phosphatidyltransferase | CDP-1,2-diisohexadecanoylglycerol (14-methyl-pentadecanoyl, iso-C16) + Glycerol 3-phosphate -> CMP + H+ + Phosphatidylglycerophosphate (14-methylpentadecanoyl, iso-C16) | cytoplasm | 2.7.8.5 | PFLA506_RS26745 or PFLA506_RS10685 | -
isohexadecanoyl-CDPdiacylglycerol-serine O-phosphatidyltransferase | CDP-1,2-diisohexadecanoylglycerol (14-methyl-pentadecanoyl, iso-C16) + L-serine -> CMP + H+ + Phosphatidylserine (14-methyl-pentadecanoyl, iso-C16) | cytoplasm | 2.7.8.8 | PFLA506_RS12785 or PFLA506_RS22290 | -
isohexadecanoyl-phosphatidylserine decarboxylase | H+ + Phosphatidylserine (14-methyl-pentadecanoyl, iso-C16) -> CO2 + Phosphatidylethanolamine (14-methyl-pentadecanoyl, iso-C16) | cytoplasm | 4.1.1.65 | PFLA506_RS02430 | -
isoheptadecanoyl-glycerol-3-phosphate O-acyltransferase | Glycerol 3-phosphate + fa11coa, Iso-C17:0 CoA Isoheptadecanoyl-CoA -> 1-isoheptadecanoyl-sn-glycerol 3-phosphate (15-methyl-hexadecanoyl, iso-C17) + CoA | cytoplasm | 2.3.1.15 | PFLA506_RS06035 or (PFLA506_RS19830 and PFLA506_RS24170) | -
isoheptadecanoyl-1-acylglycerol-3-phosphate O-acyltransferase | 1-isoheptadecanoyl-sn-glycerol 3-phosphate (15-methyl-hexadecanoyl, iso-C17) + fa11coa, Iso-C17:0 CoA Isoheptadecanoyl-CoA -> CoA + 1,2-diisoheptadecanoyl-sn-glycerol 3-phosphate (15-methyl-hexadecanoyl, iso-C17) | cytoplasm | 2.3.1.51 | PFLA506_RS19580 or PFLA506_RS00040 or PFLA506_RS26765 or PFLA506_RS06680 | -
isoheptadecanoyl-phosphatidate cytidylyltransferase | CTP + H+ + 1,2-diisoheptadecanoyl-sn-glycerol 3-phosphate (15-methyl-hexadecanoyl, iso-C17) -> CDP-1,2-diisoheptadecanoylglycerol (15-methyl-hexadecanoyl, iso-C17) + Diphosphate | cytoplasm | 2.7.7.41 | PFLA506_RS06135 or PFLA506_RS26770 | -
isoheptadecanoyl-CDPdiacylglycerolsn-glycerol-3-phosphate 3-phosphatidyltransferase | CDP-1,2-diisoheptadecanoylglycerol (15-methyl-hexadecanoyl, iso-C17) + Glycerol 3-phosphate -> CMP + H+ + Phosphatidylglycerophosphate (15-methyl-hexadecanoyl, iso-C17) | cytoplasm | 2.7.8.5 | PFLA506_RS10685 or PFLA506_RS26745 | -
isoheptadecanoyl-Phosphatidylglycerophosphate phosphohydrolase | H2O + Phosphatidylglycerophosphate (15-methyl-hexadecanoyl, iso-C17) -> Phosphatidylglycerol (15-methyl-hexadecanoyl, iso-C17) + phosphate | cytoplasm | 3.1.3.27 | - | -
isoheptadecanoyl-CDPdiacylglycerol-serine O-phosphatidyltransferase | CDP-1,2-diisoheptadecanoylglycerol (15-methyl-hexadecanoyl, iso-C17) + L-serine -> CMP + H+ + Phosphatidylserine (15-methyl-hexadecanoyl, iso-C17) | cytoplasm | 2.7.8.8 | PFLA506_RS22290 or PFLA506_RS12785 | -
isoheptadecanoyl-phosphatidylserine decarboxylase | H+ + Phosphatidylserine (15-methyl-hexadecanoyl, iso-C17) -> CO2 + Phosphatidylethanolamine (15-methyl-hexadecanoyl, iso-C17) | cytoplasm | 4.1.1.65 | PFLA506_RS02430 | -
Glycerol-3-Phosphate Dehydrogenase (NAD) | Glycerol 3-phosphate + NAD+ <-> Dihydroxyacetone phosphate + H+ + NADH | cytoplasm | 1.1.1.94 | PFLA506_RS09220 | -
Alkaline Phosphatase | Dihydroxyacetone phosphate + H2O -> glycerone + phosphate | cytoplasm | 3.1.3.1 | PFLA506_RS09470 or PFLA506_RS13830 or PFLA506_RS09460 | -
dihydroxyacetone kinase | ATP + glycerone -> ADP + Dihydroxyacetone phosphate + H+ | cytoplasm | 2.7.1.29 | PFLA506_RS11765 or PFLA506_RS11770 | -
glycerol-3-phosphate dehydrogenase (NADP) | Glycerol 3-phosphate + NADP+ -> Dihydroxyacetone phosphate + H+ + NADPH | cytoplasm | 1.1.1.94 | PFLA506_RS09220 | -
glycerol-3-phosphate dehydrogenase (ubiquinone-8) | Glycerol 3-phosphate + Ubiquinone-8 -> Dihydroxyacetone phosphate + Ubiquinol-8 | cytoplasm | 1.1.99.5 | PFLA506_RS05510 | -
glycerol-3-phosphate dehydrogenase (menaquinone-8) | Glycerol 3-phosphate + Menaquinone 8 -> Dihydroxyacetone phosphate + Menaquinol 8 | cytoplasm | 1.1.99.5 | PFLA506_RS05510 | -
glycerol-3-phosphate dehydrogenase (demethylmenaquinone-8) | 2-Demethylmenaquinone 8 + Glycerol 3-phosphate -> 2-Demethylmenaquinol 8 + Dihydroxyacetone phosphate | cytoplasm | 1.1.99.5 | PFLA506_RS05510 | -
glycerol 3 phosphate dehydrogenase FAD irreversible | FAD + Glycerol 3-phosphate -> Dihydroxyacetone phosphate + FADH2 | cytoplasm | - | PFLA506_RS05510 | -
Phosphatidylserine syntase (n-C18:0) | CDP-1,2-dioctadecanoylglycerol + L-serine -> CMP + H+ + phosphatidylserine (dioctadecanoyl, n-C18:0) | cytoplasm | 2.7.8.8 | PFLA506_RS22290 or PFLA506_RS12785 | -
Phosphatidylserine decarboxylase (n-C18:0) | H+ + phosphatidylserine (dioctadecanoyl, n-C18:0) -> CO2 + phosphatidylethanolamine (dioctadecanoyl, n-C18:0) | cytoplasm | 4.1.1.65 | PFLA506_RS02430 | -
diacylglycerol kinase (n-C12:0) | 1,2-Diacyl-sn-glycerol (didodecanoyl, n-C12:0) + ATP -> ADP + H+ + 1,2-didodecanoyl-sn-glycerol 3-phosphate | cytoplasm | 2.7.1.107 | PFLA506_RS05795 | -
diacylglycerol kinase (n-C14:0) | 1,2-Diacyl-sn-glycerol (ditetradecanoyl, n-C14:0) + ATP -> ADP + H+ + 1,2-ditetradecanoyl-sn-glycerol 3-phosphate | cytoplasm | 2.7.1.107 | PFLA506_RS05795 | -
diacylglycerol kinase (n-C14:1) | 1,2-Diacyl-sn-glycerol (ditetradec-7-enoyl, n-C14:1) + ATP -> ADP + H+ + 1,2-ditetradec-7-enoyl-sn-glycerol 3-phosphate | cytoplasm | 2.7.1.107 | PFLA506_RS05795 | -
diacylglycerol kinase (n-C16:0) | 1,2-Diacyl-sn-glycerol (dihexadecanoyl, n-C16:0) + ATP -> ADP + H+ + 1,2-dihexadecanoyl-sn-glycerol 3-phosphate | cytoplasm | 2.7.1.107 | PFLA506_RS05795 | -
diacylglycerol kinase (n-C16:1) | 1,2-Diacyl-sn-glycerol (dihexadec-9-enoyl, n-C16:1) + ATP -> ADP + H+ + 1,2-dihexadec-9-enoyl-sn-glycerol 3-phosphate | cytoplasm | 2.7.1.107 | PFLA506_RS05795 | -
diacylglycerol kinase (n-C18:0) | 1,2-Diacyl-sn-glycerol (dioctadecanoyl, n-C18:0) + ATP -> ADP + H+ + 1,2-dioctadecanoyl-sn-glycerol 3-phosphate | cytoplasm | 2.7.1.107 | PFLA506_RS05795 | -
diacylglycerol kinase (n-C18:1) | 1,2-Diacyl-sn-glycerol (dioctadec-11-enoyl, n-C18:1) + ATP -> ADP + H+ + 1,2-dioctadec-11-enoyl-sn-glycerol 3-phosphate | cytoplasm | 2.7.1.107 | PFLA506_RS05795 | -
Glycerophosphodiester Phosphodiesterase (Glycerophosphocholine) | sn-Glycero-3-phosphocholine + H2O -> Choline + Glycerol 3-phosphate + H+ | cytoplasm | 3.1.4.2, 3.1.4.46 | PFLA506_RS07800 or PFLA506_RS20260 | -
anteisoheptadecanoyl-Diacylglycerol kinase | 1,2-Dianteisoheptadecanoyl-sn-glycerol + ATP -> ADP + H+ + 1,2-dianteisoheptadecanoyl-sn-glycerol 3-phosphate (14-methyl-hexadecanoyl, anteiso-C17) | cytoplasm | 2.7.1.107 | PFLA506_RS05795 | -
anteisopentadecanoyl-Diacylglycerol kinase | 1,2-Dianteisopentadecanoyl-sn-glycerol + ATP -> ADP + H+ + 1,2-dianteisopentadecanoyl-sn-glycerol 3-phosphate (12-methyl-tetradecanoyl, anteiso-C15) | cytoplasm | 2.7.1.107 | PFLA506_RS05795 | -
isoheptadecanoyl-Diacylglycerol kinase | 1,2-Diisoheptadecanoyl-sn-glycerol + ATP -> ADP + H+ + 1,2-diisoheptadecanoyl-sn-glycerol 3-phosphate (15-methyl-hexadecanoyl, iso-C17) | cytoplasm | 2.7.1.107 | PFLA506_RS05795 | -
isohexadecanoyl-Diacylglycerol kinase | 1,2-Diisohexadecanoyl-sn-glycerol + ATP -> ADP + H+ + 1,2-diisohexadecanoyl-sn-glycerol 3-phosphate (14-methyl-pentadecanoyl, iso-C16) | cytoplasm | 2.7.1.107 | PFLA506_RS05795 | -
isopentadecanoyl-Diacylglycerol kinase | 1,2-Diisopentadecanoyl-sn-glycerol + ATP -> ADP + H+ + 1,2-diisopentadecanoyl-sn-glycerol 3-phosphate (13-methyl-tetradecanoyl, iso-C15) | cytoplasm | 2.7.1.107 | PFLA506_RS05795 | -
isotetradecanoyl-Diacylglycerol kinase | 1,2-Diisotetradecanoyl-sn-glycerol + ATP -> ADP + H+ + 1,2-diisotetradecanoyl-sn-glycerol 3-phosphate (12-methyl-tridecanoyl, iso-C14) | cytoplasm | 2.7.1.107 | PFLA506_RS05795 | -
Lysophospholipase L1 (2-acylglycerophosphoethanolamine, n-C12:0) | 1-Acyl-sn-glycero-3-phosphoethanolamine (n-C12:0) + H2O -> laurate + sn-Glycero-3-phosphoethanolamine + H+ | cytoplasm | 3.1.1.5 | PFLA506_RS25360 or PFLA506_RS20450 | -
Glycerophosphodiester phosphodiesterase (Glycerophosphoethanolamine) | sn-Glycero-3-phosphoethanolamine + H2O -> Ethanolamine + Glycerol 3-phosphate + H+ | cytoplasm | 3.1.4.46 | PFLA506_RS20260 or PFLA506_RS07800 | -
Lysophospholipase L1 (2-acylglycerophosphoethanolamine, n-C14:0) | 1-Acyl-sn-glycero-3-phosphoethanolamine (n-C14:0) + H2O -> sn-Glycero-3-phosphoethanolamine + H+ + tetradecanoate (n-C14:0) | cytoplasm | 3.1.1.5 | PFLA506_RS20450 or PFLA506_RS25360 | -
Lysophospholipase L1 (2-acylglycerophosphoethanolamine, n-C14:1) | 1-Acyl-sn-glycero-3-phosphoethanolamine (n-C14:1) + H2O -> sn-Glycero-3-phosphoethanolamine + H+ + tetradecenoate (n-C14:1) | cytoplasm | 3.1.1.5 | PFLA506_RS20450 or PFLA506_RS25360 | -
Lysophospholipase L1 (2-acylglycerophosphoethanolamine, n-C16:0) | 1-Acyl-sn-glycero-3-phosphoethanolamine (n-C16:0) + H2O -> sn-Glycero-3-phosphoethanolamine + H+ + Hexadecanoate (n-C16:0) | cytoplasm | 3.1.1.5 | PFLA506_RS25360 or PFLA506_RS20450 | -
Lysophospholipase L1 (2-acylglycerophosphoethanolamine, n-C16:1) | 1-Acyl-sn-glycero-3-phosphoethanolamine (n-C16:1) + H2O -> sn-Glycero-3-phosphoethanolamine + H+ + Hexadecenoate (n-C16:1) | cytoplasm | 3.1.1.5 | PFLA506_RS20450 or PFLA506_RS25360 | -
Lysophospholipase L1 (2-acylglycerophosphoethanolamine, n-C18:0) | 1-Acyl-sn-glycero-3-phosphoethanolamine (n-C18:0) + H2O -> sn-Glycero-3-phosphoethanolamine + H+ + octadecanoate (n-C18:0) | cytoplasm | 3.1.1.5 | PFLA506_RS20450 or PFLA506_RS25360 | -
Lysophospholipase L1 (2-acylglycerophosphoethanolamine, n-C18:1) | 1-Acyl-sn-glycero-3-phosphoethanolamine (n-C18:1) + H2O -> sn-Glycero-3-phosphoethanolamine + H+ + octadecenoate (n-C18:1) | cytoplasm | 3.1.1.5 | PFLA506_RS20450 or PFLA506_RS25360 | -
Lysophospholipase L1 (2-acylglycerophosphoglycerol, n-C12:0) | 1-Acyl-sn-glycero-3-phosphoglycerol (n-C12:0) + H2O -> laurate + Glycerophosphoglycerol + H+ | cytoplasm | 3.1.1.5 | PFLA506_RS20450 or PFLA506_RS25360 | -
Glycerophosphodiester phosphodiesterase (Glycerophosphoglycerol) | Glycerophosphoglycerol + H2O -> Glycerol 3-phosphate + Glycerol + H+ | cytoplasm | 3.1.4.46 | PFLA506_RS07800 or PFLA506_RS20260 | -
Lysophospholipase L1 (2-acylglycerophosphoglycerol, n-C14:0) | 1-Acyl-sn-glycero-3-phosphoglycerol (n-C14:0) + H2O -> Glycerophosphoglycerol + H+ + tetradecanoate (n-C14:0) | cytoplasm | 3.1.1.5 | PFLA506_RS20450 or PFLA506_RS25360 | -
Lysophospholipase L1 (2-acylglycerophosphoglycerol, n-C14:1) | 1-Acyl-sn-glycero-3-phosphoglycerol (n-C14:1) + H2O -> Glycerophosphoglycerol + H+ + tetradecenoate (n-C14:1) | cytoplasm | 3.1.1.5 | PFLA506_RS20450 or PFLA506_RS25360 | -
Lysophospholipase L1 (2-acylglycerophosphoglycerol, n-C16:0) | 1-Acyl-sn-glycero-3-phosphoglycerol (n-C16:0) + H2O -> Glycerophosphoglycerol + H+ + Hexadecanoate (n-C16:0) | cytoplasm | 3.1.1.5 | PFLA506_RS20450 or PFLA506_RS25360 | -
Lysophospholipase L1 (2-acylglycerophosphoglycerol, n-C16:1) | 1-Acyl-sn-glycero-3-phosphoglycerol (n-C16:1) + H2O -> Glycerophosphoglycerol + H+ + Hexadecenoate (n-C16:1) | cytoplasm | 3.1.1.5 | PFLA506_RS25360 or PFLA506_RS20450 | -
Lysophospholipase L1 (2-acylglycerophosphoglycerol, n-C18:0) | 1-Acyl-sn-glycero-3-phosphoglycerol (n-C18:0) + H2O -> Glycerophosphoglycerol + H+ + octadecanoate (n-C18:0) | cytoplasm | 3.1.1.5 | PFLA506_RS25360 or PFLA506_RS20450 | -
Lysophospholipase L1 (2-acylglycerophosphoglycerol, n-C18:1) | 1-Acyl-sn-glycero-3-phosphoglycerol (n-C18:1) + H2O -> Glycerophosphoglycerol + H+ + octadecenoate (n-C18:1) | cytoplasm | 3.1.1.5 | PFLA506_RS20450 or PFLA506_RS25360 | -
Lysophospholipase L2 (2-acylglycerophosphotidate, n-C12:0) | 2-dodecanoyl-sn-glycerol 3-phosphate + H2O -> laurate + Glycerol 3-phosphate + 2 H+ | cytoplasm | 3.1.1.5 | PFLA506_RS20450 or PFLA506_RS25360 | -
Lysophospholipase L2 (2-acylglycerophosphotidate, n-C14:0) | 2-tetradecanoyl-sn-glycerol 3-phosphate + H2O -> Glycerol 3-phosphate + 2 H+ + tetradecanoate (n-C14:0) | cytoplasm | 3.1.1.5 | PFLA506_RS20450 or PFLA506_RS25360 | -
Lysophospholipase L2 (2-acylglycerophosphotidate, n-C14:1) | 2-tetradec-7-enoyl-sn-glycerol 3-phosphate + H2O -> Glycerol 3-phosphate + 2 H+ + tetradecenoate (n-C14:1) | cytoplasm | 3.1.1.5 | PFLA506_RS20450 or PFLA506_RS25360 | -
Lysophospholipase L2 (2-acylglycerophosphotidate, n-C16:0) | 2-hexadecanoyl-sn-glycerol 3-phosphate + H2O -> Glycerol 3-phosphate + 2 H+ + Hexadecanoate (n-C16:0) | cytoplasm | 3.1.1.5 | PFLA506_RS20450 or PFLA506_RS25360 | -
Lysophospholipase L2 (2-acylglycerophosphotidate, n-C16:1) | 2-hexadec-9-enoyl-sn-glycerol 3-phosphate + H2O -> Glycerol 3-phosphate + 2 H+ + Hexadecenoate (n-C16:1) | cytoplasm | 3.1.1.5 | PFLA506_RS20450 or PFLA506_RS25360 | -
Lysophospholipase L2 (2-acylglycerophosphotidate, n-C18:0) | 2-octadecanoyl-sn-glycerol 3-phosphate + H2O -> Glycerol 3-phosphate + 2 H+ + octadecanoate (n-C18:0) | cytoplasm | 3.1.1.5 | PFLA506_RS25360 or PFLA506_RS20450 | -
Lysophospholipase L2 (2-acylglycerophosphotidate, n-C18:1) | 2-octadec-11-enoyl-sn-glycerol 3-phosphate + H2O -> Glycerol 3-phosphate + 2 H+ + octadecenoate (n-C18:1) | cytoplasm | 3.1.1.5 | PFLA506_RS20450 or PFLA506_RS25360 | -
Lysophospholipase L2 (2-acylglycerophosphoethanolamine, n-C12:0) | 2-Acyl-sn-glycero-3-phosphoethanolamine (n-C12:0) + H2O -> laurate + sn-Glycero-3-phosphoethanolamine + H+ | cytoplasm | 3.1.1.5 | PFLA506_RS25360 or PFLA506_RS20450 | -
Lysophospholipase L2 (2-acylglycerophosphoethanolamine, n-C14:0) | 2-Acyl-sn-glycero-3-phosphoethanolamine (n-C14:0) + H2O -> sn-Glycero-3-phosphoethanolamine + H+ + tetradecanoate (n-C14:0) | cytoplasm | 3.1.1.5 | PFLA506_RS20450 or PFLA506_RS25360 | -
Lysophospholipase L2 (2-acylglycerophosphoethanolamine, n-C14:1) | 2-Acyl-sn-glycero-3-phosphoethanolamine (n-C14:1) + H2O -> sn-Glycero-3-phosphoethanolamine + H+ + tetradecenoate (n-C14:1) | cytoplasm | 3.1.1.5 | PFLA506_RS25360 or PFLA506_RS20450 | -
Lysophospholipase L2 (2-acylglycerophosphoethanolamine, n-C16:0) | 2-Acyl-sn-glycero-3-phosphoethanolamine (n-C16:0) + H2O -> sn-Glycero-3-phosphoethanolamine + H+ + Hexadecanoate (n-C16:0) | cytoplasm | 3.1.1.5 | PFLA506_RS20450 or PFLA506_RS25360 | -
Lysophospholipase L2 (2-acylglycerophosphoethanolamine, n-C16:1) | 2-Acyl-sn-glycero-3-phosphoethanolamine (n-C16:1) + H2O -> sn-Glycero-3-phosphoethanolamine + H+ + Hexadecenoate (n-C16:1) | cytoplasm | 3.1.1.5 | PFLA506_RS20450 or PFLA506_RS25360 | -
Lysophospholipase L2 (2-acylglycerophosphoethanolamine, n-C18:0) | 2-Acyl-sn-glycero-3-phosphoethanolamine (n-C18:0) + H2O -> sn-Glycero-3-phosphoethanolamine + H+ + octadecanoate (n-C18:0) | cytoplasm | 3.1.1.5 | PFLA506_RS20450 or PFLA506_RS25360 | -
Lysophospholipase L2 (2-acylglycerophosphoethanolamine, n-C18:1) | 2-Acyl-sn-glycero-3-phosphoethanolamine (n-C18:1) + H2O -> sn-Glycero-3-phosphoethanolamine + H+ + octadecenoate (n-C18:1) | cytoplasm | 3.1.1.5 | PFLA506_RS20450 or PFLA506_RS25360 | -
Lysophospholipase L2 (2-acylglycerophosphoglycerol, n-C12:0) | 2-Acyl-sn-glycero-3-phosphoglycerol (n-C12:0) + H2O -> laurate + Glycerophosphoglycerol + H+ | cytoplasm | 3.1.1.5 | PFLA506_RS20450 or PFLA506_RS25360 | -
Lysophospholipase L2 (2-acylglycerophosphoglycerol, n-C14:0) | 2-Acyl-sn-glycero-3-phosphoglycerol (n-C14:0) + H2O -> Glycerophosphoglycerol + H+ + tetradecanoate (n-C14:0) | cytoplasm | 3.1.1.5 | PFLA506_RS25360 or PFLA506_RS20450 | -
Lysophospholipase L2 (2-acylglycerophosphoglycerol, n-C14:1) | 2-Acyl-sn-glycero-3-phosphoglycerol (n-C14:1) + H2O -> Glycerophosphoglycerol + H+ + tetradecenoate (n-C14:1) | cytoplasm | 3.1.1.5 | PFLA506_RS25360 or PFLA506_RS20450 | -
Lysophospholipase L2 (2-acylglycerophosphoglycerol, n-C16:0) | 2-Acyl-sn-glycero-3-phosphoglycerol (n-C16:0) + H2O -> Glycerophosphoglycerol + H+ + Hexadecanoate (n-C16:0) | cytoplasm | 3.1.1.5 | PFLA506_RS20450 or PFLA506_RS25360 | -
Lysophospholipase L2 (2-acylglycerophosphoglycerol, n-C16:1) | 2-Acyl-sn-glycero-3-phosphoglycerol (n-C16:1) + H2O -> Glycerophosphoglycerol + H+ + Hexadecenoate (n-C16:1) | cytoplasm | 3.1.1.5 | PFLA506_RS25360 or PFLA506_RS20450 | -
Lysophospholipase L2 (2-acylglycerophosphoglycerol, n-C18:0) | 2-Acyl-sn-glycero-3-phosphoglycerol (n-C18:0) + H2O -> Glycerophosphoglycerol + H+ + octadecanoate (n-C18:0) | cytoplasm | 3.1.1.5 | PFLA506_RS25360 or PFLA506_RS20450 | -
Lysophospholipase L2 (2-acylglycerophosphoglycerol, n-C18:1) | 2-Acyl-sn-glycero-3-phosphoglycerol (n-C18:1) + H2O -> Glycerophosphoglycerol + H+ + octadecenoate (n-C18:1) | cytoplasm | 3.1.1.5 | PFLA506_RS25360 or PFLA506_RS20450 | -